One subsystem of ViNE (diCenzo-GC/ViNE_Reconstruction), a genome-scale metabolic model of an organism or community that the file does not name: 16 reactions and 6 genes.

reaction | equation | compartment | EC | gene rule | PMID
GDP-mannose 4,6-dehydratase | Leave_GDP-MANNOSE[C] → Leave_WATER[C] + Leave_GDP-4-DEHYDRO-6-DEOXY-D-MANNOSE[C] | C | - | - | -
GDP-L-fucose synthase | Leave_PROTON[C] + Leave_NADPH[C] + Leave_GDP-4-DEHYDRO-6-DEOXY-D-MANNOSE[C] → Leave_NADP[C] + Leave GUANOSINE DIPHOSPHATE FUCOSE[C] | C | - | Leave_MtrunA17Chr7g0268991 | -
GDP-mannose 4,6-dehydratase | Leave_GDP-MANNOSE[G] → Leave_WATER[G] + Leave_GDP-4-DEHYDRO-6-DEOXY-D-MANNOSE[G] | G | - | - | -
GDP-L-fucose synthase | Leave_PROTON[G] + Leave_NADPH[G] + Leave_GDP-4-DEHYDRO-6-DEOXY-D-MANNOSE[G] → Leave GUANOSINE DIPHOSPHATE FUCOSE[G] + Leave_NADP[G] | G | - | Leave_MtrunA17Chr7g0268991 | -
GDP-mannose 4,6-dehydratase | Root_GDP-MANNOSE[C] → Root_WATER[C] + Root_GDP-4-DEHYDRO-6-DEOXY-D-MANNOSE[C] | C | - | - | -
GDP-L-fucose synthase | Root_PROTON[C] + Root_NADPH[C] + Root_GDP-4-DEHYDRO-6-DEOXY-D-MANNOSE[C] → Root_NADP[C] + Root GUANOSINE DIPHOSPHATE FUCOSE[C] | C | - | Root_MtrunA17Chr7g0268991 | -
GDP-mannose 4,6-dehydratase | Root_GDP-MANNOSE[G] → Root_WATER[G] + Root_GDP-4-DEHYDRO-6-DEOXY-D-MANNOSE[G] | G | - | - | -
GDP-L-fucose synthase | Root_PROTON[G] + Root_NADPH[G] + Root_GDP-4-DEHYDRO-6-DEOXY-D-MANNOSE[G] → Root GUANOSINE DIPHOSPHATE FUCOSE[G] + Root_NADP[G] | G | - | Root_MtrunA17Chr7g0268991 | -
GDP-mannose 4,6-dehydratase | NoduleI_GDP-MANNOSE[G] → NoduleI_WATER[G] + NoduleI_GDP-4-DEHYDRO-6-DEOXY-D-MANNOSE[G] | G | - | - | -
GDP-L-fucose synthase | NoduleI_PROTON[G] + NoduleI_NADPH[G] + NoduleI_GDP-4-DEHYDRO-6-DEOXY-D-MANNOSE[G] → NoduleI GUANOSINE DIPHOSPHATE FUCOSE[G] + NoduleI_NADP[G] | G | - | NoduleI_MtrunA17Chr7g0268991 | -
GDP-mannose 4,6-dehydratase | NoduleIId_GDP-MANNOSE[C] → NoduleIId_WATER[C] + NoduleIId_GDP-4-DEHYDRO-6-DEOXY-D-MANNOSE[C] | C | - | - | -
GDP-L-fucose synthase | NoduleIId_PROTON[C] + NoduleIId_NADPH[C] + NoduleIId_GDP-4-DEHYDRO-6-DEOXY-D-MANNOSE[C] → NoduleIId_NADP[C] + NoduleIId GUANOSINE DIPHOSPHATE FUCOSE[C] | C | - | NoduleIId_MtrunA17Chr7g0268991 | -
GDP-mannose 4,6-dehydratase | NoduleIIp_GDP-MANNOSE[G] → NoduleIIp_WATER[G] + NoduleIIp_GDP-4-DEHYDRO-6-DEOXY-D-MANNOSE[G] | G | - | - | -
GDP-L-fucose synthase | NoduleIIp_PROTON[G] + NoduleIIp_NADPH[G] + NoduleIIp_GDP-4-DEHYDRO-6-DEOXY-D-MANNOSE[G] → NoduleIIp GUANOSINE DIPHOSPHATE FUCOSE[G] + NoduleIIp_NADP[G] | G | - | NoduleIIp_MtrunA17Chr7g0268991 | -
GDP-mannose 4,6-dehydratase | NoduleIZ_GDP-MANNOSE[G] → NoduleIZ_WATER[G] + NoduleIZ_GDP-4-DEHYDRO-6-DEOXY-D-MANNOSE[G] | G | - | - | -
GDP-L-fucose synthase | NoduleIZ_PROTON[G] + NoduleIZ_NADPH[G] + NoduleIZ_GDP-4-DEHYDRO-6-DEOXY-D-MANNOSE[G] → NoduleIZ GUANOSINE DIPHOSPHATE FUCOSE[G] + NoduleIZ_NADP[G] | G | - | NoduleIZ_MtrunA17Chr7g0268991 | -

Subsystem: colanic acid building blocks biosynthesis